tRNA charging in an organism or community that the file does not name
Subsystem of TcruziCLBrener (maureencarey/paradigm), a genome-scale metabolic model of an organism or community that the file does not name. It holds 4 reactions and 3 genes.
The model file names no subsystems; reactions are grouped by the subsystem or pathway that their identifiers have in BiGG, VMH, KEGG or MetaCyc, so a group may be only a fragment of its pathway.

reaction | equation | compartment | EC | gene rule | PMID
Valyl-tRNA synthetase | ATP + TRNA(Val) + L-Valine → AMP + Diphosphate + L-Valyl-tRNA(Val) | cytoplasm | 6.1.1.9 | TcCLB.511449.20:mRNA-p1 [TcCLB_._511449_._20:mRNA-p1] | -
Tryptophanyl-tRNA synthetase | ATP + TRNA(Trp) + L-Tryptophan → AMP + Diphosphate + L-Tryptophanyl-tRNA(Trp) | cytoplasm | 6.1.1.2 | TcCLB_._509963_._30:pseudogenic_transcript-p1 or TcCLB_._510779_._10:pseudogenic_transcript-p1 | -
Tyrosyl-tRNA synthetase | ATP + TRNA(Tyr) + L-Tyrosine → AMP + Diphosphate + L-Tyrosyl-tRNA(Tyr) | cytoplasm | 6.1.1.1 | TcCLB_._510779_._10:pseudogenic_transcript-p1 | -
Valyl tRNA synthetase  mitochondrial | ATP + TRNA(Val) + L-Valine → AMP + Diphosphate + L-Valyl-tRNA(Val) | mitochondrion | 6.1.1.9 | - | -